Glycerophospholipid metabolism in Moritella viscosa
Subsystem of KBase model GCF_000953735.1, a genome-scale metabolic model of Moritella viscosa. It holds 104 reactions and 21 genes.
The model file names no subsystems; reactions are grouped by the subsystem or pathway that their identifiers have in BiGG, VMH, KEGG or MetaCyc, so a group may be only a fragment of its pathway.

1. Lysophospholipase L1 (2-acylglycerophosphoethanolamine, n-C16:1) (periplasm) (rxn08807_c0), EC 3.1.1.5
   H2O + 1-Acyl-sn-glycero-3-phosphoethanolamine hexadec-9-enoyl ⇌ H+ + Glycerophosphoethanolamine + hexadecenoate  (cytosol)
   Genes: (MVIS_RS18790 and MVIS_RS14875) or MVIS_RS22340

2. Lysophospholipase L2 (2-acylglycerophosphoethanolamine, n-C12:0) (rxn08838_c0), EC 3.1.1.5
   H2O + 2-Acyl-sn-glycero-3-phosphoethanolamine dodecanoyl ⇌ H+ + Glycerophosphoethanolamine + ddca  (cytosol)
   Genes: (MVIS_RS18790 and MVIS_RS14875) or MVIS_RS22340

3. Lysophospholipase L1 (2-acylglycerophosphoethanolamine, n-C18:1) (periplasm) (rxn08809_c0), EC 3.1.1.5
   H2O + L-2-Lysophosphatidylethanolamine ⇌ H+ + Glycerophosphoethanolamine + octadecenoate  (cytosol)
   Genes: (MVIS_RS18790 and MVIS_RS14875) or MVIS_RS22340

4. Lysophospholipase L2 (2-acylglycerophosphoethanolamine, n-C16:0) (rxn08841_c0), EC 3.1.1.5
   H2O + 2-Acyl-sn-glycero-3-phosphoethanolamine (n-C16:0) ⇌ H+ + Palmitate + Glycerophosphoethanolamine  (cytosol)
   Genes: (MVIS_RS18790 and MVIS_RS14875) or MVIS_RS22340

5. Lysophospholipase L1 (2-acylglycerophosphotidate, n-C16:0) (periplasm) (rxn08799_c0), EC 3.1.1.5
   H2O + 1-hexadecanoyl-sn-glycerol 3-phosphate ⇌ 2 H+ + Glycerol-3-phosphate + Palmitate  (cytosol)
   Genes: (MVIS_RS18790 and MVIS_RS14875) or MVIS_RS22340

6. Lysophospholipase L2 (2-acylglycerophosphotidate, n-C12:0) (rxn08817_c0), EC 3.1.1.5
   H2O + 2-dodecanoyl-sn-glycerol 3-phosphate ⇌ 2 H+ + Glycerol-3-phosphate + ddca  (cytosol)
   Genes: (MVIS_RS18790 and MVIS_RS14875) or MVIS_RS22340

7. Lysophospholipase L1 (2-acylglycerophosphotidate, n-C12:0) (periplasm) (rxn08796_c0), EC 3.1.1.5
   H2O + 1-dodecanoyl-sn-glycerol 3-phosphate ⇌ H+ + Glycerol-3-phosphate + ddca  (cytosol)
   Genes: (MVIS_RS18790 and MVIS_RS14875) or MVIS_RS22340

8. Lysophospholipase L2 (2-acylglycerophosphotidate, n-C18:1) (rxn08823_c0), EC 3.1.1.5
   H2O + 2-octadec-11-enoyl-sn-glycerol 3-phosphate ⇌ 2 H+ + Glycerol-3-phosphate + octadecenoate  (cytosol)
   Genes: (MVIS_RS18790 and MVIS_RS14875) or MVIS_RS22340

9. Lysophospholipase L1 (2-acylglycerophosphotidate, n-C18:1) (periplasm) (rxn08802_c0), EC 3.1.1.5
   H2O + 1-octadec-11-enoyl-sn-glycerol 3-phosphate ⇌ 2 H+ + Glycerol-3-phosphate + octadecenoate  (cytosol)
   Genes: (MVIS_RS18790 and MVIS_RS14875) or MVIS_RS22340

10. sn-Glycerol-3-phosphate:NADP+ 2-oxidoreductase (rxn00612_c0), EC 1.1.1.94
   NADP + Glycerol-3-phosphate ⇌ NADPH + H+ + Glycerone-phosphate  (cytosol)
   Genes: MVIS_RS22045
   KEGG R00844

11. sn-Glycerol-3-phosphate:NAD+ 2-oxidoreductase (rxn00611_c0), EC 1.1.1.8, 1.1.1.94
   NAD + Glycerol-3-phosphate ⇌ NADH + H+ + Glycerone-phosphate  (cytosol)
   Genes: MVIS_RS22045
   KEGG R00842

12. sn-Glycerol-3-phosphate:(acceptor) 2-oxidoreductase (rxn00616_c0), EC 1.1.5.3, 1.1.99.5
   FAD + H+ + Glycerol-3-phosphate ⇌ Glycerone-phosphate + FADH2  (cytosol)
   Genes: MVIS_RS16945 or (MVIS_RS20905 and MVIS_RS08920) or MVIS_RS16940
   KEGG R00848

13. glycerol-3-phosphate acyltransferase (C18:0) (rxn08551_c0), EC 2.3.1.15
   H+ + Glycerol-3-phosphate + Octadecanoyl-ACP → ACP + 1-octadecanoyl-sn-glycerol 3-phosphate  (cytosol)
   Genes: MVIS_RS00885 or (MVIS_RS02745 and MVIS_RS11000)

14. Lysophospholipase L1 (2-acylglycerophosphotidate, n-C18:0) (periplasm) (rxn08801_c0), EC 3.1.1.5
   H2O + 1-octadecanoyl-sn-glycerol 3-phosphate ⇌ H+ + Glycerol-3-phosphate + ocdca  (cytosol)
   Genes: (MVIS_RS18790 and MVIS_RS14875) or MVIS_RS22340

15. Phosphatidylglycerol synthase (n-C16:0) (rxn09111_c0), EC 2.7.8.5
   Glycerol-3-phosphate + CDP-1,2-dihexadecanoylglycerol ⇌ CMP + Phosphatidylglycerophosphate dihexadecanoyl  (cytosol)
   Genes: MVIS_RS17295

16. phosphatidylglycerol phosphate phosphatase (n-C16:0) (rxn09104_c0), EC 3.1.3.27
   H2O + Phosphatidylglycerophosphate dihexadecanoyl → Phosphate + H+ + Phosphatidylglycerol dihexadecanoyl  (cytosol)
   Genes: MVIS_RS19200

17. Phosphatidylglycerol synthase (n-C18:1) (rxn09114_c0), EC 2.7.8.5
   Glycerol-3-phosphate + CDP-1,2-dioctadec-11-enoylglycerol ⇌ CMP + Phosphatidylglycerophosphate dioctadec-11-enoyl  (cytosol)
   Genes: MVIS_RS17295

18. phosphatidylglycerol phosphate phosphatase (n-C18:1) (rxn09107_c0), EC 3.1.3.27
   H2O + Phosphatidylglycerophosphate dioctadec-11-enoyl → Phosphate + H+ + Phosphatidylglycerol dioctadec-11-enoyl  (cytosol)
   Genes: MVIS_RS19200

19. Lysophospholipase L2 (2-acylglycerophosphotidate, n-C18:0) (rxn08822_c0), EC 3.1.1.5
   H2O + 2-octadecanoyl-sn-glycerol 3-phosphate ⇌ 2 H+ + Glycerol-3-phosphate + ocdca  (cytosol)
   Genes: (MVIS_RS18790 and MVIS_RS14875) or MVIS_RS22340

20. Lysophospholipase L2 (2-acylglycerophosphotidate, n-C16:1) (rxn08821_c0), EC 3.1.1.5
   H2O + 2-hexadec-9-enoyl-sn-glycerol 3-phosphate ⇌ 2 H+ + Glycerol-3-phosphate + hexadecenoate  (cytosol)
   Genes: (MVIS_RS18790 and MVIS_RS14875) or MVIS_RS22340

21. glycerol-3-phosphate acyltransferase (C12:0) (rxn08546_c0), EC 2.3.1.15
   Glycerol-3-phosphate + Dodecanoyl-ACP → ACP + 1-dodecanoyl-sn-glycerol 3-phosphate  (cytosol)
   Genes: MVIS_RS00885 or (MVIS_RS02745 and MVIS_RS11000)

22. 1-tetradecanoyl-sn-glycerol 3-phosphate O-acyltransferase (n-C12:0) (rxn08083_c0), EC 2.3.1.51
   H+ + Dodecanoyl-ACP + 1-dodecanoyl-sn-glycerol 3-phosphate → ACP + 1,2-didodecanoyl-sn-glycerol 3-phosphate  (cytosol)
   Genes: MVIS_RS21425

23. CDP-diacylglycerol synthetase (n-C12:0) (rxn08306_c0), EC 2.7.7.41
   CTP + 1,2-didodecanoyl-sn-glycerol 3-phosphate ⇌ PPi + H+ + CDP-1,2-didodecanoylglycerol  (cytosol)
   Genes: MVIS_RS19790

24. Phosphatidylserine syntase (n-C12:0) (rxn09205_c0), EC 2.7.8.8
   L-Serine + CDP-1,2-didodecanoylglycerol → CMP + 2 H+ + phosphatidylserine didodecanoyl  (cytosol)
   Genes: MVIS_RS17545

25. Phosphatidylserine decarboxylase (n-C12:0) (rxn09197_c0), EC 4.1.1.65
   2 H+ + phosphatidylserine didodecanoyl ⇌ CO2 + phosphatidylethanolamine didodecanoyl  (cytosol)
   Genes: MVIS_RS02160

26. Phosphatidylglycerol synthase (n-C12:0) (rxn09108_c0), EC 2.7.8.5
   Glycerol-3-phosphate + CDP-1,2-didodecanoylglycerol ⇌ CMP + Phosphatidylglycerophosphate didodecanoyl  (cytosol)
   Genes: MVIS_RS17295

27. phosphatidylglycerol phosphate phosphatase (n-C14:0) (rxn09101_c0), EC 3.1.3.27
   H2O + Phosphatidylglycerophosphate didodecanoyl → Phosphate + H+ + Phosphatidylglycerol didodecanoyl  (cytosol)
   Genes: MVIS_RS19200

28. diacylglycerol kinase (n-C12:0) (rxn08294_c0), EC 2.7.1.107
   ATP + 1,2-Diacyl-sn-glycerol didodecanoyl ⇌ ADP + 1,2-didodecanoyl-sn-glycerol 3-phosphate  (cytosol)
   Genes: MVIS_RS07625 and MVIS_RS20445

29. Phosphatidylglycerol synthase (n-C18:0) (rxn09113_c0), EC 2.7.8.5
   Glycerol-3-phosphate + CDP-1,2-dioctadecanoylglycerol ⇌ CMP + Phosphatidylglycerophosphate dioctadecanoyl  (cytosol)
   Genes: MVIS_RS17295

30. phosphatidylglycerol phosphate phosphatase (n-C18:0) (rxn09106_c0), EC 3.1.3.27
   H2O + Phosphatidylglycerophosphate dioctadecanoyl → Phosphate + H+ + Phosphatidylglycerol dioctadecanoyl  (cytosol)
   Genes: MVIS_RS19200

31. Lysophospholipase L2 (2-acylglycerophosphotidate, n-C16:0) (rxn08820_c0), EC 3.1.1.5
   H2O + 2-hexadecanoyl-sn-glycerol 3-phosphate ⇌ 2 H+ + Glycerol-3-phosphate + Palmitate  (cytosol)
   Genes: (MVIS_RS18790 and MVIS_RS14875) or MVIS_RS22340

32. glycerol-3-phosphate acyltransferase (C14:0) (rxn08547_c0), EC 2.3.1.15
   Glycerol-3-phosphate + Myristoyl-ACP → ACP + 1-tetradecanoyl-sn-glycerol 3-phosphate  (cytosol)
   Genes: MVIS_RS00885 or (MVIS_RS02745 and MVIS_RS11000)

33. 1-tetradecanoyl-sn-glycerol 3-phosphate O-acyltransferase (n-C14:0) (rxn08084_c0), EC 2.3.1.51
   H+ + Myristoyl-ACP + 1-tetradecanoyl-sn-glycerol 3-phosphate → ACP + 1,2-ditetradecanoyl-sn-glycerol 3-phosphate  (cytosol)
   Genes: MVIS_RS21425

34. CDP-diacylglycerol synthetase (n-C14:0) (rxn08307_c0), EC 2.7.7.41
   CTP + 1,2-ditetradecanoyl-sn-glycerol 3-phosphate ⇌ PPi + H+ + CDP-1,2-ditetradecanoylglycerol  (cytosol)
   Genes: MVIS_RS19790

35. Phosphatidylserine syntase (n-C14:0) (rxn09206_c0), EC 2.7.8.8
   L-Serine + CDP-1,2-ditetradecanoylglycerol → CMP + 2 H+ + phosphatidylserine ditetradecanoyl  (cytosol)
   Genes: MVIS_RS17545

36. Phosphatidylserine decarboxylase (n-C14:0) (rxn09198_c0), EC 4.1.1.65
   2 H+ + phosphatidylserine ditetradecanoyl ⇌ CO2 + phosphatidylethanolamine ditetradecanoyl  (cytosol)
   Genes: MVIS_RS02160

37. Phosphatidylglycerol synthase (n-C14:0) (rxn09109_c0), EC 2.7.8.5
   Glycerol-3-phosphate + CDP-1,2-ditetradecanoylglycerol ⇌ CMP + Phosphatidylglycerophosphate ditetradecanoyl  (cytosol)
   Genes: MVIS_RS17295

38. phosphatidylglycerol phosphate phosphatase (n-C14:0) (rxn09102_c0), EC 3.1.3.27
   H2O + Phosphatidylglycerophosphate ditetradecanoyl → Phosphate + H+ + Phosphatidylglycerol ditetradecanoyl  (cytosol)
   Genes: MVIS_RS19200

39. diacylglycerol kinase (n-C14:0) (rxn08295_c0), EC 2.7.1.107
   ATP + 1,2-Diacyl-sn-glycerol ditetradecanoyl ⇌ ADP + 1,2-ditetradecanoyl-sn-glycerol 3-phosphate  (cytosol)
   Genes: MVIS_RS07625 and MVIS_RS20445

40. Lysophospholipase L1 (2-acylglycerophosphotidate, n-C14:0) (periplasm) (rxn08797_c0), EC 3.1.1.5
   H2O + 1-tetradecanoyl-sn-glycerol 3-phosphate ⇌ H+ + Glycerol-3-phosphate + Myristic acid  (cytosol)
   Genes: (MVIS_RS18790 and MVIS_RS14875) or MVIS_RS22340

41. glycerol-3-phosphate acyltransferase (C18:1) (rxn08552_c0), EC 2.3.1.15
   2 H+ + Glycerol-3-phosphate + Octadecenoyl-ACP → ACP + 1-octadec-11-enoyl-sn-glycerol 3-phosphate  (cytosol)
   Genes: MVIS_RS00885 or (MVIS_RS02745 and MVIS_RS11000)

42. 1-octadec-7-enoyl-sn-glycerol 3-phosphate O-acyltransferase (n-C18:1) (rxn08089_c0), EC 2.3.1.51
   H+ + Octadecenoyl-ACP + 1-octadec-11-enoyl-sn-glycerol 3-phosphate → ACP + 1,2-dioctadec-11-enoyl-sn-glycerol 3-phosphate  (cytosol)
   Genes: MVIS_RS21425

43. diacylglycerol kinase (n-C18:1) (rxn08300_c0), EC 2.7.1.107
   ATP + 1,2-Diacyl-sn-glycerol dioctadec-11-enoyl ⇌ ADP + 1,2-dioctadec-11-enoyl-sn-glycerol 3-phosphate  (cytosol)
   Genes: MVIS_RS07625 and MVIS_RS20445

44. CDP-diacylglycerol synthetase (n-C18:1) (rxn08312_c0), EC 2.7.7.41
   CTP + 1,2-dioctadec-11-enoyl-sn-glycerol 3-phosphate ⇌ PPi + H+ + CDP-1,2-dioctadec-11-enoylglycerol  (cytosol)
   Genes: MVIS_RS19790

45. Phosphatidylserine syntase (n-C18:1) (rxn09211_c0), EC 2.7.8.8
   L-Serine + CDP-1,2-dioctadec-11-enoylglycerol → CMP + 2 H+ + phosphatidylserine dioctadec-11-enoyl  (cytosol)
   Genes: MVIS_RS17545

46. Phosphatidylserine decarboxylase (n-C18:1) (rxn09203_c0), EC 4.1.1.65
   2 H+ + phosphatidylserine dioctadec-11-enoyl ⇌ CO2 + phosphatidylethanolamine dioctadec-11-enoyl  (cytosol)
   Genes: MVIS_RS02160

47. Phosphatidylglycerol synthase (n-C14:1) (rxn09110_c0), EC 2.7.8.5
   Glycerol-3-phosphate + CDP-1,2-ditetradec-7-enoylglycerol ⇌ CMP + Phosphatidylglycerophosphate ditetradec-7-enoyl  (cytosol)
   Genes: MVIS_RS17295

48. phosphatidylglycerol phosphate phosphatase (n-C14:1) (rxn09103_c0), EC 3.1.3.27
   H2O + Phosphatidylglycerophosphate ditetradec-7-enoyl → Phosphate + H+ + Phosphatidylglycerol ditetradec-7-enoyl  (cytosol)
   Genes: MVIS_RS19200

49. Lysophospholipase L2 (2-acylglycerophosphotidate, n-C14:0) (rxn08818_c0), EC 3.1.1.5
   H2O + 2-tetradecanoyl-sn-glycerol 3-phosphate ⇌ 2 H+ + Glycerol-3-phosphate + Myristic acid  (cytosol)
   Genes: (MVIS_RS18790 and MVIS_RS14875) or MVIS_RS22340

50. glycerol-3-phosphate acyltransferase (C14:1) (rxn08548_c0), EC 2.3.1.15
   2 H+ + Glycerol-3-phosphate + Tetradecenoyl-ACP → ACP + 1-tetradec-7-enoyl-sn-glycerol 3-phosphate  (cytosol)
   Genes: MVIS_RS00885 or (MVIS_RS02745 and MVIS_RS11000)

51. Lysophospholipase L1 (2-acylglycerophosphotidate, n-C14:1) (periplasm) (rxn08798_c0), EC 3.1.1.5
   H2O + 1-tetradec-7-enoyl-sn-glycerol 3-phosphate → 2 H+ + Glycerol-3-phosphate + tetradecenoate  (cytosol)
   Genes: (MVIS_RS18790 and MVIS_RS14875) or MVIS_RS22340

52. glycerol-3-phosphate acyltransferase (C16:1) (rxn08550_c0), EC 2.3.1.15
   2 H+ + Glycerol-3-phosphate + Hexadecenoyl-ACP → ACP + 1-hexadec-9-enoyl-sn-glycerol 3-phosphate  (cytosol)
   Genes: MVIS_RS00885 or (MVIS_RS02745 and MVIS_RS11000)

53. 1-hexadec-7-enoyl-sn-glycerol 3-phosphate O-acyltransferase (n-C16:1) (rxn08087_c0), EC 2.3.1.51
   H+ + Hexadecenoyl-ACP + 1-hexadec-9-enoyl-sn-glycerol 3-phosphate → ACP + 1,2-dihexadec-9-enoyl-sn-glycerol 3-phosphate  (cytosol)
   Genes: MVIS_RS21425

54. CDP-diacylglycerol synthetase (n-C16:1) (rxn08310_c0), EC 2.7.7.41
   CTP + 1,2-dihexadec-9-enoyl-sn-glycerol 3-phosphate ⇌ PPi + H+ + CDP-1,2-dihexadec-9-enoylglycerol  (cytosol)
   Genes: MVIS_RS19790

55. Phosphatidylserine syntase (n-C16:1) (rxn09209_c0), EC 2.7.8.8
   L-Serine + CDP-1,2-dihexadec-9-enoylglycerol → CMP + 2 H+ + phosphatidylserine dihexadec-9-enoyl  (cytosol)
   Genes: MVIS_RS17545

56. Phosphatidylserine decarboxylase (n-C16:1) (rxn09201_c0), EC 4.1.1.65
   2 H+ + phosphatidylserine dihexadec-9-enoyl ⇌ CO2 + phosphatidylethanolamine dihexadec-9enoyl  (cytosol)
   Genes: MVIS_RS02160

57. Phosphatidylglycerol synthase (n-C16:1) (rxn09112_c0), EC 2.7.8.5
   Glycerol-3-phosphate + CDP-1,2-dihexadec-9-enoylglycerol ⇌ CMP + Phosphatidylglycerophosphate dihexadec-9-enoyl  (cytosol)
   Genes: MVIS_RS17295

58. phosphatidylglycerol phosphate phosphatase (n-C16:1) (rxn09105_c0), EC 3.1.3.27
   H2O + Phosphatidylglycerophosphate dihexadec-9-enoyl → Phosphate + H+ + Phosphatidylglycerol dihexadec-9-enoyl  (cytosol)
   Genes: MVIS_RS19200

59. diacylglycerol kinase (n-C16:1) (rxn08298_c0), EC 2.7.1.107
   ATP + 1,2-Diacyl-sn-glycerol dihexadec-9-enoyl ⇌ ADP + 1,2-dihexadec-9-enoyl-sn-glycerol 3-phosphate  (cytosol)
   Genes: MVIS_RS07625 and MVIS_RS20445

60. Lysophospholipase L1 (2-acylglycerophosphotidate, n-C16:1) (periplasm) (rxn08800_c0), EC 3.1.1.5
   H2O + 1-hexadec-9-enoyl-sn-glycerol 3-phosphate ⇌ 2 H+ + Glycerol-3-phosphate + hexadecenoate  (cytosol)
   Genes: (MVIS_RS18790 and MVIS_RS14875) or MVIS_RS22340

61. glycerol-3-phosphate acyltransferase (C16:0) (rxn08549_c0), EC 2.3.1.15
   2 H+ + Glycerol-3-phosphate + Palmitoyl-ACP → ACP + 1-hexadecanoyl-sn-glycerol 3-phosphate  (cytosol)
   Genes: MVIS_RS00885 or (MVIS_RS02745 and MVIS_RS11000)

62. 1-hexadecanoyl-sn-glycerol 3-phosphate O-acyltransferase (n-C16:0) (rxn08086_c0), EC 2.3.1.51
   H+ + Palmitoyl-ACP + 1-hexadecanoyl-sn-glycerol 3-phosphate → ACP + 1,2-dihexadecanoyl-sn-glycerol 3-phosphate  (cytosol)
   Genes: MVIS_RS21425

63. diacylglycerol kinase (n-C16:0) (rxn08297_c0), EC 2.7.1.107
   ATP + 1,2-Diacyl-sn-glycerol dihexadecanoyl ⇌ ADP + 1,2-dihexadecanoyl-sn-glycerol 3-phosphate  (cytosol)
   Genes: MVIS_RS07625 and MVIS_RS20445

64. CDP-diacylglycerol synthetase (n-C16:0) (rxn08309_c0), EC 2.7.7.41
   CTP + 1,2-dihexadecanoyl-sn-glycerol 3-phosphate ⇌ PPi + H+ + CDP-1,2-dihexadecanoylglycerol  (cytosol)
   Genes: MVIS_RS19790

65. Phosphatidylserine syntase (n-C16:0) (rxn09208_c0), EC 2.7.8.8
   L-Serine + CDP-1,2-dihexadecanoylglycerol → CMP + 2 H+ + phosphatidylserine dihexadecanoyl  (cytosol)
   Genes: MVIS_RS17545

66. Phosphatidylserine decarboxylase (n-C16:0) (rxn09200_c0), EC 4.1.1.65
   2 H+ + phosphatidylserine dihexadecanoyl ⇌ CO2 + phosphatidylethanolamine dihexadecanoyl  (cytosol)
   Genes: MVIS_RS02160

67. Lysophospholipase L1 (2-acylglycerophosphoglycerol, n-C16:1) (periplasm) (rxn08814_c0), EC 3.1.1.5
   H2O + 1-Acyl-sn-glycero-3-phosphoglycerol hexadec-9-enoyl ⇌ H+ + Glycerophosphoglycerol + hexadecenoate  (cytosol)
   Genes: (MVIS_RS18790 and MVIS_RS14875) or MVIS_RS22340

68. Glycerophosphodiester phosphodiesterase (Glycerophosphoglycerol) (rxn08669_c0), EC 3.1.4.46
   H2O + Glycerophosphoglycerol → H+ + Glycerol-3-phosphate + Glycerol  (cytosol)
   Genes: MVIS_RS01680 and MVIS_RS13690

69. Lysophospholipase L2 (2-acylglycerophosphoglycerol, n-C12:0) (rxn08845_c0), EC 3.1.1.5
   H2O + 2-Acyl-sn-glycero-3-phosphoglycerol dodecanoyl ⇌ H+ + ddca + Glycerophosphoglycerol  (cytosol)
   Genes: (MVIS_RS18790 and MVIS_RS14875) or MVIS_RS22340

70. Lysophospholipase L1 (2-acylglycerophosphoethanolamine, n-C12:0) (periplasm) (rxn08803_c0), EC 3.1.1.5
   H2O + 1-Acyl-sn-glycero-3-phosphoethanolamine dodecanoyl ⇌ H+ + Glycerophosphoethanolamine + ddca  (cytosol)
   Genes: (MVIS_RS18790 and MVIS_RS14875) or MVIS_RS22340

71. Lysophospholipase L2 (2-acylglycerophosphoethanolamine, n-C18:1) (rxn08844_c0), EC 3.1.1.5
   H2O + 2-Acyl-sn-glycero-3-phosphoethanolamine octadec-11-enoyl ⇌ H+ + Glycerophosphoethanolamine + octadecenoate  (cytosol)
   Genes: (MVIS_RS18790 and MVIS_RS14875) or MVIS_RS22340

72. Lysophospholipase L2 (2-acylglycerophosphoethanolamine, n-C14:0) (rxn08839_c0), EC 3.1.1.5
   H2O + 2-Acyl-sn-glycero-3-phosphoethanolamine tetradecanoyl ⇌ H+ + Glycerophosphoethanolamine + Myristic acid  (cytosol)
   Genes: (MVIS_RS18790 and MVIS_RS14875) or MVIS_RS22340

73. Lysophospholipase L2 (2-acylglycerophosphoethanolamine, n-C18:0) (rxn08843_c0), EC 3.1.1.5
   H2O + 2-Acyl-sn-glycero-3-phosphoethanolamine (n-C18:0) ⇌ H+ + Glycerophosphoethanolamine + ocdca  (cytosol)
   Genes: (MVIS_RS18790 and MVIS_RS14875) or MVIS_RS22340

74. Lysophospholipase L1 (2-acylglycerophosphoethanolamine, n-C14:0) (periplasm) (rxn08804_c0), EC 3.1.1.5
   H2O + 1-Acyl-sn-glycero-3-phosphoethanolamine tetradecanoyl ⇌ H+ + Glycerophosphoethanolamine + Myristic acid  (cytosol)
   Genes: (MVIS_RS18790 and MVIS_RS14875) or MVIS_RS22340

75. sn-Glycero-3-phosphoethanolamine glycerophosphohydrolase (rxn01073_c0), EC 3.1.4.2, 3.1.4.46
   H2O + Glycerophosphoethanolamine → H+ + Glycerol-3-phosphate + Aminoethanol  (cytosol)
   Genes: MVIS_RS01680 and MVIS_RS13690
   KEGG R01470

76. Lysophospholipase L1 (2-acylglycerophosphoethanolamine, n-C16:0) (periplasm) (rxn08806_c0), EC 3.1.1.5
   H2O + 1-Acyl-sn-glycero-3-phosphoethanolamine hexadecanoyl ⇌ H+ + Palmitate + Glycerophosphoethanolamine  (cytosol)
   Genes: (MVIS_RS18790 and MVIS_RS14875) or MVIS_RS22340

77. Lysophospholipase L1 (2-acylglycerophosphoglycerol, n-C16:0) (periplasm) (rxn08813_c0), EC 3.1.1.5
   H2O + 1-Acyl-sn-glycero-3-phosphoglycerol hexadecanoyl ⇌ H+ + Palmitate + Glycerophosphoglycerol  (cytosol)
   Genes: (MVIS_RS18790 and MVIS_RS14875) or MVIS_RS22340

78. Lysophospholipase L2 (2-acylglycerophosphoglycerol, n-C16:0) (rxn08848_c0), EC 3.1.1.5
   H2O + 2-Acyl-sn-glycero-3-phosphoglycerol hexadecanoyl ⇌ H+ + Palmitate + Glycerophosphoglycerol  (cytosol)
   Genes: (MVIS_RS18790 and MVIS_RS14875) or MVIS_RS22340

79. Lysophospholipase L1 (2-acylglycerophosphoglycerol, n-C18:0) (periplasm) (rxn08815_c0), EC 3.1.1.5
   H2O + 1-Acyl-sn-glycero-3-phosphoglycerol octadecanoyl ⇌ H+ + ocdca + Glycerophosphoglycerol  (cytosol)
   Genes: (MVIS_RS18790 and MVIS_RS14875) or MVIS_RS22340

80. Lysophospholipase L2 (2-acylglycerophosphoglycerol, n-C18:0) (rxn08850_c0), EC 3.1.1.5
   H2O + 2-Acyl-sn-glycero-3-phosphoglycerol octadecanoyl ⇌ H+ + ocdca + Glycerophosphoglycerol  (cytosol)
   Genes: (MVIS_RS18790 and MVIS_RS14875) or MVIS_RS22340

81. Lysophospholipase L1 (2-acylglycerophosphoglycerol, n-C14:1) (periplasm) (rxn08812_c0), EC 3.1.1.5
   H2O + 1-Acyl-sn-glycero-3-phosphoglycerol tetradec-7-enoyl ⇌ H+ + Glycerophosphoglycerol + tetradecenoate  (cytosol)
   Genes: (MVIS_RS18790 and MVIS_RS14875) or MVIS_RS22340

82. Lysophospholipase L2 (2-acylglycerophosphoglycerol, n-C14:0) (rxn08846_c0), EC 3.1.1.5
   H2O + 2-Acyl-sn-glycero-3-phosphoglycerol tetradecanoyl ⇌ H+ + Glycerophosphoglycerol + Myristic acid  (cytosol)
   Genes: (MVIS_RS18790 and MVIS_RS14875) or MVIS_RS22340

83. Lysophospholipase L2 (2-acylglycerophosphoglycerol, n-C18:1) (rxn08851_c0), EC 3.1.1.5
   H2O + 2-Acyl-sn-glycero-3-phosphoglycerol octadec-11-enoyl ⇌ H+ + Glycerophosphoglycerol + octadecenoate  (cytosol)
   Genes: (MVIS_RS18790 and MVIS_RS14875) or MVIS_RS22340

84. Lysophospholipase L1 (2-acylglycerophosphoglycerol, n-C12:0) (periplasm) (rxn08810_c0), EC 3.1.1.5
   H2O + 1-Acyl-sn-glycero-3-phosphoglycerol dodecanoyl ⇌ H+ + ddca + Glycerophosphoglycerol  (cytosol)
   Genes: (MVIS_RS18790 and MVIS_RS14875) or MVIS_RS22340

85. Lysophospholipase L1 (2-acylglycerophosphoglycerol, n-C14:0) (periplasm) (rxn08811_c0), EC 3.1.1.5
   H2O + 1-Acyl-sn-glycero-3-phosphoglycerol tetradecanoyl ⇌ H+ + Glycerophosphoglycerol + Myristic acid  (cytosol)
   Genes: (MVIS_RS18790 and MVIS_RS14875) or MVIS_RS22340

86. Lysophospholipase L1 (2-acylglycerophosphoglycerol, n-C18:1) (periplasm) (rxn08816_c0), EC 3.1.1.5
   H2O + 1-Acyl-sn-glycero-3-phosphoglycerol octadec-11-enoyl ⇌ H+ + Glycerophosphoglycerol + octadecenoate  (cytosol)
   Genes: (MVIS_RS18790 and MVIS_RS14875) or MVIS_RS22340

87. Lysophospholipase L2 (2-acylglycerophosphoglycerol, n-C16:1) (rxn08849_c0), EC 3.1.1.5
   H2O + 2-Acyl-sn-glycero-3-phosphoglycerol hexadec-9-enoyl ⇌ H+ + Glycerophosphoglycerol + hexadecenoate  (cytosol)
   Genes: (MVIS_RS18790 and MVIS_RS14875) or MVIS_RS22340

88. Lysophospholipase L2 (2-acylglycerophosphoethanolamine, n-C16:1) (rxn08842_c0), EC 3.1.1.5
   H2O + 2-Acyl-sn-glycero-3-phosphoethanolamine hexadec-9-enoyl ⇌ H+ + Glycerophosphoethanolamine + hexadecenoate  (cytosol)
   Genes: (MVIS_RS18790 and MVIS_RS14875) or MVIS_RS22340

89. Lysophospholipase L1 (2-acylglycerophosphoethanolamine, n-C14:1) (periplasm) (rxn08805_c0), EC 3.1.1.5
   H2O + 1-Acyl-sn-glycero-3-phosphoethanolamine tetradec-7-enoyl ⇌ H+ + Glycerophosphoethanolamine + tetradecenoate  (cytosol)
   Genes: (MVIS_RS18790 and MVIS_RS14875) or MVIS_RS22340

90. 1-tetradec-7-enoyl-sn-glycerol 3-phosphate O-acyltransferase (n-C14:1) (rxn08085_c0), EC 2.3.1.51
   H+ + Tetradecenoyl-ACP + 1-tetradec-7-enoyl-sn-glycerol 3-phosphate → ACP + 1,2-ditetradec-7-enoyl-sn-glycerol 3-phosphate  (cytosol)
   Genes: MVIS_RS21425

91. diacylglycerol kinase (n-C14:1) (rxn08296_c0), EC 2.7.1.107
   ATP + 1,2-Diacyl-sn-glycerol ditetradec-7-enoyl ⇌ ADP + 1,2-ditetradec-7-enoyl-sn-glycerol 3-phosphate  (cytosol)
   Genes: MVIS_RS07625 and MVIS_RS20445

92. CDP-diacylglycerol synthetase (n-C14:1) (rxn08308_c0), EC 2.7.7.41
   CTP + 1,2-ditetradec-7-enoyl-sn-glycerol 3-phosphate ⇌ PPi + H+ + CDP-1,2-ditetradec-7-enoylglycerol  (cytosol)
   Genes: MVIS_RS19790

93. Phosphatidylserine syntase (n-C14:1) (rxn09207_c0), EC 2.7.8.8
   L-Serine + CDP-1,2-ditetradec-7-enoylglycerol → CMP + 2 H+ + phosphatidylserine ditetradec-7-enoyl  (cytosol)
   Genes: MVIS_RS17545

94. Phosphatidylserine decarboxylase (n-C14:1) (rxn09199_c0), EC 4.1.1.65
   2 H+ + phosphatidylserine ditetradec-7-enoyl ⇌ CO2 + phosphatidylethanolamine ditetradec-7-enoyl  (cytosol)
   Genes: MVIS_RS02160

95. 1-octadecanoyl-sn-glycerol 3-phosphate O-acyltransferase (n-C18:0) (rxn08088_c0), EC 2.3.1.51
   2 H+ + Octadecanoyl-ACP + 1-octadecanoyl-sn-glycerol 3-phosphate → ACP + 1,2-dioctadecanoyl-sn-glycerol 3-phosphate  (cytosol)
   Genes: MVIS_RS21425

96. CDP-diacylglycerol synthetase (n-C18:0) (rxn08311_c0), EC 2.7.7.41
   CTP + 1,2-dioctadecanoyl-sn-glycerol 3-phosphate ⇌ PPi + H+ + CDP-1,2-dioctadecanoylglycerol  (cytosol)
   Genes: MVIS_RS19790

97. Phosphatidylserine syntase (n-C18:0) (rxn09210_c0), EC 2.7.8.8
   L-Serine + CDP-1,2-dioctadecanoylglycerol → CMP + 2 H+ + phosphatidylserine dioctadecanoyl  (cytosol)
   Genes: MVIS_RS17545

98. Phosphatidylserine decarboxylase (n-C18:0) (rxn09202_c0), EC 4.1.1.65
   2 H+ + phosphatidylserine dioctadecanoyl ⇌ CO2 + phosphatidylethanolamine dioctadecanoyl  (cytosol)
   Genes: MVIS_RS02160

99. diacylglycerol kinase (n-C18:0) (rxn08299_c0), EC 2.7.1.107
   ATP + 1,2-Diacyl-sn-glycerol dioctadecanoyl ⇌ ADP + 1,2-dioctadecanoyl-sn-glycerol 3-phosphate  (cytosol)
   Genes: MVIS_RS07625 and MVIS_RS20445

100. sn-Glycero-3-phosphocholine glycerophosphohydrolase (rxn00758_c0), EC 3.1.4.2, 3.1.4.46
   H2O + Glycerophosphocholine → H+ + Glycerol-3-phosphate + Choline  (cytosol)
   Genes: MVIS_RS01680 and MVIS_RS13690
   KEGG R01030

101. Lysophospholipase L2 (2-acylglycerophosphoglycerol, n-C14:1) (rxn08847_c0), EC 3.1.1.5
   H2O + 2-Acyl-sn-glycero-3-phosphoglycerol tetradec-7-enoyl → H+ + Glycerophosphoglycerol + tetradecenoate  (cytosol)
   Genes: (MVIS_RS18790 and MVIS_RS14875) or MVIS_RS22340

102. Lysophospholipase L2 (2-acylglycerophosphoethanolamine, n-C14:1) (rxn08840_c0), EC 3.1.1.5
   H2O + 2-Acyl-sn-glycero-3-phosphoethanolamine tetradec-7-enoyl → H+ + Glycerophosphoethanolamine + tetradecenoate  (cytosol)
   Genes: (MVIS_RS18790 and MVIS_RS14875) or MVIS_RS22340

103. Lysophospholipase L1 (2-acylglycerophosphoethanolamine, n-C18:0) (periplasm) (rxn08808_c0), EC 3.1.1.5
   H2O + H+ + L-2-Lysophosphatidylethanolamine → Glycerophosphoethanolamine + ocdca  (cytosol)
   Genes: (MVIS_RS18790 and MVIS_RS14875) or MVIS_RS22340

104. Lysophospholipase L2 (2-acylglycerophosphotidate, n-C14:1) (rxn08819_c0), EC 3.1.1.5
   H2O + 2-tetradec-7-enoyl-sn-glycerol 3-phosphate → 2 H+ + Glycerol-3-phosphate + tetradecenoate  (cytosol)
   Genes: (MVIS_RS18790 and MVIS_RS14875) or MVIS_RS22340